Lactobacillus saniviri JCM 17471 = DSM 24301 (Tjmoutinho/Lactobacillus): Exchange and demand reactions
Organism: Lacticaseibacillus saniviri JCM 17471 = DSM 24301
94 reactions.

Boundary reactions, extracellular, both ways: H+; L-methionine R-oxide; Pb; Glycine; L-alanylglycine; ala-L-Thr-L; ala-L-glu-L; Salicin; Cd2+; GLUM; D-Fructose; H2O; Cu2+; Glycerol-3-phosphate; D-Mannitol; Cys-Gly; GLCN; Maltose; Glycerol; Gly-Met; Phosphate; L-Methionine; Choline sulfate; Zn2+; Choline; ala-L-asp-L; Sucrose; Dulcose; Gly-Phe; D-Serine; L-Serine; D-Methionine; N-Acetyl-D-glucosamine; Butyro-betaine; Gly-Cys; Ursin; XAN; Gly-Gln; Riboflavin; Amylotriose; Sorbitol; D-Alanine; Mg; D-Mannose; Thyminose; L-Lysine; BET; Gly-Tyr; fe3; Na+; Mn2+; Co2+; ARSENOBETAINE; L-Methionine S-oxide; Hg2+; Ala-Leu; gly-asp-L; D-Glucose; TRHL; D-Ribose; HYXN; crotonobetaine; gly-pro-L; Maltohexaose; Gly-Leu; O2; gly-glu-L; Ala-Gln; Uracil; L-Glutamine; met-L-ala-L; gly-asn-L; K+; Ala-His; CELB; CO2; Sulfate; L-Isoleucine; L-Tryptophan; Heme; Thiamin; Dephospho-CoA; ocdca; Menaquinone 7; NADP; Cl-; Spermidine; L-Valine; L-Arginine; CoA; Putrescine; Folate; Ca2+.

Boundary reactions, cytosol, both ways: Biomass.